Model Exported from COBRA Toolbox (hongzhonglu/yeast_GEM_multi_omics_analysis): Fatty acid biosynthesis
Organism: Saccharomyces cerevisiae S288C
21 reactions and 9 genes.

reaction | equation | compartment | EC | gene rule | PMID
r_0099: acetyl-CoA ACP transacylase | acetyl-CoA + ACP1 <-> acetyl-ACP + CoA | cytoplasm | - | ACP1 | -
r_0109: acetyl-CoA carboxylase, reaction | acetyl-CoA + ATP + bicarbonate -> ADP + H+ + malonyl-CoA + phosphate | cytoplasm | - | BPL1 and ACC1 | -
r_2140: fatty-acyl-CoA synthase (n-C16:0CoA) | acetyl-CoA + 21 H+ + 7 malonyl-CoA + 14 NADPH -> 7 CO2 + 7 CoA + 7 H2O + 14 NADP(+) + palmitoyl-CoA | cytoplasm | - | FAS1 and FAS2 | -
r_2141: fatty-acyl-CoA synthase (n-C18:0CoA) | acetyl-CoA + 24 H+ + 8 malonyl-CoA + 16 NADPH -> 8 CO2 + 8 CoA + 8 H2O + 16 NADP(+) + stearoyl-CoA | cytoplasm | - | FAS1 and FAS2 | -
r_2194: fatty-acid--CoA ligase (dodecanoate), ER membrane | CoA + ATP + laurate <-> lauroyl-CoA + AMP + diphosphate | cytoplasm | - | FAA1 | -
r_2195: fatty-acid--CoA ligase (tetradecanoate), ER membrane | CoA + ATP + myristate <-> myristoyl-CoA + AMP + diphosphate | cytoplasm | - | FAA4 or FAA1 | -
r_2196: fatty-acid--CoA ligase (hexadecanoate), ER membrane | CoA + ATP + palmitate <-> palmitoyl-CoA + AMP + diphosphate | cytoplasm | - | FAA4 or FAA1 | -
r_2197: fatty-acid--CoA ligase (hexadecenoate), ER membrane | CoA + ATP + palmitoleate <-> palmitoleoyl-CoA(4-) + AMP + diphosphate | cytoplasm | - | FAA4 or FAA1 | -
r_2198: fatty-acid--CoA ligase (octadecanoate), ER membrane | CoA + ATP + stearate <-> stearoyl-CoA + AMP + diphosphate | cytoplasm | - | FAA4 or FAA1 | -
r_2199: fatty-acid--CoA ligase (octadecenoate), ER membrane | CoA + ATP + oleate <-> oleoyl-CoA + AMP + diphosphate | cytoplasm | - | FAA4 or FAA1 | -
r_2200: fatty-acid--CoA ligase (dodecanoate), lipid particle | CoA + ATP + laurate <-> diphosphate + AMP + lauroyl-CoA | cytoplasm | - | FAA1 | -
r_2201: fatty-acid--CoA ligase (tetradecanoate), lipid particle | CoA + ATP + myristate <-> diphosphate + AMP + myristoyl-CoA | cytoplasm | - | FAA4 or FAA1 | -
r_2202: fatty-acid--CoA ligase (hexadecanoate), lipid particle | CoA + ATP + palmitate <-> diphosphate + AMP + palmitoyl-CoA | cytoplasm | - | FAA4 or FAA1 | -
r_2203: fatty-acid--CoA ligase (hexadecenoate), lipid particle | CoA + ATP + palmitoleate <-> diphosphate + AMP + palmitoleoyl-CoA(4-) | cytoplasm | - | FAA4 or FAA1 | -
r_2204: fatty-acid--CoA ligase (octadecanoate), lipid particle | CoA + ATP + stearate <-> diphosphate + AMP + stearoyl-CoA | cytoplasm | - | FAA4 or FAA1 | -
r_2205: fatty-acid--CoA ligase (octadecenoate), lipid particle | CoA + ATP + oleate <-> diphosphate + AMP + oleoyl-CoA | cytoplasm | - | FAA4 or FAA1 | -
r_2209: fatty-acid--CoA ligase (arachidate), cell envelope | ATP + CoA + arachidate <-> AMP + diphosphate + icosanoyl-CoA | cytoplasm | - | FAA3 | -
r_2210: fatty-acid--CoA ligase (behenate), cell envelope | ATP + CoA + behenate <-> AMP + diphosphate + docosanoyl-CoA | cytoplasm | - | FAA3 | -
r_2211: fatty-acid--CoA ligase (lignoceric acid), cell envelope | ATP + CoA + lignoceric acid <-> AMP + diphosphate + tetracosanoyl-CoA | cytoplasm | - | FAA3 | -
r_2212: fatty-acid--CoA ligase (cerotic acid), cell envelope | ATP + CoA + cerotic acid <-> AMP + diphosphate + hexacosanoyl-CoA | cytoplasm | - | FAA3 | -
r_4584: long-chain-fatty-acid---CoA ligase | ATP + CoA + (9Z,12Z)-octadecadienoate -> AMP + diphosphate + trans-2,cis-9-octadecadienoyl-CoA | cytoplasm | - | FAA1 or FAA2 or FAA4 or FAA3 | -

Genes: ACP1, BPL1, ACC1, FAS1, FAS2, FAA1, FAA4, FAA3, FAA2